bin32.mdl (vicru93/Community-scale-metabolic-modelling-in-AD): Ubiquinone and other terpenoid-quinone biosynthesis
Organism: an organism or community that the file does not name
7 reactions and 6 genes.
The model file names no subsystems; reactions are grouped by the subsystem or pathway that their identifiers have in BiGG, VMH, KEGG or MetaCyc, so a group may be only a fragment of its pathway.

- 2-Oxoglutarate + L-Tyrosine ⇌ L-Glutamate + p-hydroxyphenylpyruvate in the cytosol. L-Tyrosine:2-oxoglutarate aminotransferase (EC 2.6.1.5, 2.6.1.57, 2.6.1.9, 2.6.1.1), encoded by (bin32_SPAdes_re-assembly_contigs.fa_assembly.RAST.CDS.1216 and bin32_SPAdes_re-assembly_contigs.fa_assembly.RAST.CDS.18 and bin32_SPAdes_re-assembly_contigs.fa_assembly.RAST.CDS.1216_mRNA and bin32_SPAdes_re-assembly_contigs.fa_assembly.RAST.CDS.2085 and bin32_SPAdes_re-assembly_contigs.fa_assembly.RAST.CDS.1332_mRNA and bin32_SPAdes_re-assembly_contigs.fa_assembly.RAST.CDS.1332) or bin32_SPAdes_re-assembly_contigs.fa_assembly.RAST.CDS.18.
- 4-Hydroxybenzoate + Farnesylfarnesylgeraniol → 3-Octaprenyl-4-hydroxybenzoate + PPi + H+ in the cytosol. all-trans-octaprenyl-diphosphate:4-hydroxybenzoate 3-octaprenyltransferase (EC 2.5.1.39, 2.5.1.-), no gene assigned.
- H+ + 3-Octaprenyl-4-hydroxybenzoate → CO2 + 2-Octaprenylphenol in the cytosol. 3-octaprenyl-4-hydroxybenzoate carboxy-lyase (EC 4.1.1.-), no gene assigned.
- Chorismate → Isochorismate in the cytosol. Chorismate hydroxymutase (EC 5.4.4.2, 5.4.99.6), no gene assigned.
- SHCHC → H2O + Succinylbenzoate in the cytosol. (1R,6R)-6-hydroxy-2-succinylcyclohexa-2,4-diene-1-carboxylate hydrolyase (2-succinylbenzoate-forming) (EC 4.2.1.113), no gene assigned.
- Succinylbenzoate + ATP + CoA → PPi + AMP + H+ + Succinylbenzoyl-CoA in the cytosol. O-Succinylbenzoate:CoA ligase (AMP-forming) (EC 6.2.1.26), no gene assigned.
- S-Adenosyl-L-methionine + 2-Octaprenyl-6-hydroxyphenol → S-Adenosyl-homocysteine + H+ + 2-Octaprenyl-6-methoxyphenol in the cytosol. S-adenosyl-L-methionine:3-(all-trans-octaprenyl)benzene-1,2-diol 2-O-methyltransferase (EC 2.1.1.222), no gene assigned.

Genes: bin32_SPAdes_re-assembly_contigs.fa_assembly.RAST.CDS.1216, bin32_SPAdes_re-assembly_contigs.fa_assembly.RAST.CDS.18, bin32_SPAdes_re-assembly_contigs.fa_assembly.RAST.CDS.1216_mRNA, bin32_SPAdes_re-assembly_contigs.fa_assembly.RAST.CDS.2085, bin32_SPAdes_re-assembly_contigs.fa_assembly.RAST.CDS.1332_mRNA, bin32_SPAdes_re-assembly_contigs.fa_assembly.RAST.CDS.1332